# Biosynthesis of cofactors - Paracoccus methylovorus (part 2 of 2)
KEGG pathway pmeh01240
Organism: Paracoccus methylovorus (Prokaryotes > Bacteria > Alphaproteobacteria > Paracoccus)
Projected from a reference pathway through KEGG orthologs, so not all of it need apply to this organism.

Heme biosynthesis, plants and bacteria, glutamate => heme (module M00121, partly present)
(8) Coproporphyrinogen III => Protoporphyrinogen IX. Coproporphyrinogen III + Oxygen <=> Protoporphyrinogen IX + 2 CO2 + 2 H2O (R03220, EC 1.3.3.3). Catalysed by coproporphyrinogen III oxidase: hemF (JWJ88_18280). Alternatively: Coproporphyrinogen III + 2 S-Adenosyl-L-methionine <=> Protoporphyrinogen IX + 2 CO2 + 2 L-Methionine + 2 5'-Deoxyadenosine (R06895, EC 1.3.98.3). Catalysed by oxygen-independent coproporphyrinogen III oxidase: hemN (JWJ88_04170).
(9) Protoporphyrinogen IX => Protoporphyrin. Protoporphyrinogen IX + 3 Acceptor <=> Protoporphyrin + 3 Reduced acceptor (R12605, EC 1.3.99.-). Catalysed by protoporphyrinogen IX oxidase: JWJ88_10835.
(10) Protoporphyrin => Heme. Protoporphyrin + Fe2+ <=> Heme + 2 H+ (R00310, EC 4.98.1.1). Catalysed by protoporphyrin/coproporphyrin ferrochelatase: JWJ88_01040.

Riboflavin biosynthesis, plants and bacteria, GTP => riboflavin/FMN/FAD (module M00125, partly present)
(1) GTP => 2,5-Diamino-6-(5-phospho-D-ribosylamino)pyrimidin-4(3H)-one. GTP + 4 H2O <=> Formate + 2,5-Diamino-6-(5-phospho-D-ribosylamino)pyrimidin-4(3H)-one + 2 Orthophosphate (R00425, EC 3.5.4.25). Catalysed by GTP cyclohydrolase II: ribA (JWJ88_09295); 3,4-dihydroxy 2-butanone 4-phosphate synthase / GTP cyclohydrolase II: ribB (JWJ88_05410).
(2) 2,5-Diamino-6-(5-phospho-D-ribosylamino)pyrimidin-4(3H)-one => 5-Amino-6-(5'-phosphoribosylamino)uracil. 2,5-Diamino-6-(5-phospho-D-ribosylamino)pyrimidin-4(3H)-one + H2O <=> 5-Amino-6-(5'-phosphoribosylamino)uracil + Ammonia (R03459, EC 3.5.4.26). Catalysed by diaminohydroxyphosphoribosylaminopyrimidine deaminase / 5-amino-6-(5-phosphoribosylamino)uracil reductase: ribD (JWJ88_05440).
(3) 5-Amino-6-(5'-phosphoribosylamino)uracil => 5-Amino-6-(5'-phospho-D-ribitylamino)uracil. 5-Amino-6-(5'-phospho-D-ribitylamino)uracil + NADP+ <=> 5-Amino-6-(5'-phosphoribosylamino)uracil + NADPH + H+ (R03458, EC 1.1.1.193). Catalysed by diaminohydroxyphosphoribosylaminopyrimidine deaminase / 5-amino-6-(5-phosphoribosylamino)uracil reductase: ribD.
(4) 5-Amino-6-(5'-phospho-D-ribitylamino)uracil => 5-Amino-6-(1-D-ribitylamino)uracil. Reaction R07280. No gene is listed for this step.
(5) New starting compound: D-Ribulose 5-phosphate => L-3,4-Dihydroxybutan-2-one 4-phosphate. D-Ribulose 5-phosphate <=> L-3,4-Dihydroxybutan-2-one 4-phosphate + Formate (R07281, EC 4.1.99.12). Catalysed by 3,4-dihydroxy 2-butanone 4-phosphate synthase / GTP cyclohydrolase II: ribB.
(6) 5-Amino-6-(1-D-ribitylamino)uracil + L-3,4-Dihydroxybutan-2-one 4-phosphate => 6,7-Dimethyl-8-(D-ribityl)lumazine. 5-Amino-6-(1-D-ribitylamino)uracil + L-3,4-Dihydroxybutan-2-one 4-phosphate <=> 6,7-Dimethyl-8-(D-ribityl)lumazine + 2 H2O + Orthophosphate (R04457, EC 2.5.1.78). Catalysed by 6,7-dimethyl-8-ribityllumazine synthase: JWJ88_05405.
(7) 6,7-Dimethyl-8-(D-ribityl)lumazine => Riboflavin. 2 6,7-Dimethyl-8-(D-ribityl)lumazine <=> Riboflavin + 5-Amino-6-(1-D-ribitylamino)uracil (R00066, EC 2.5.1.9). Catalysed by riboflavin synthase: JWJ88_05420.
(8) Riboflavin => FMN. ATP + Riboflavin <=> ADP + FMN (R00549, EC 2.7.1.26). Catalysed by riboflavin kinase / FMN adenylyltransferase: JWJ88_16755.
(9) FMN => FAD. ATP + FMN <=> Diphosphate + FAD (R00161, EC 2.7.7.2). Catalysed by riboflavin kinase / FMN adenylyltransferase: JWJ88_16755.

De novo pyrimidine biosynthesis, glutamine (+ PRPP) => UMP (module M00051, partly present)
(1) L-Glutamine => Carbamoyl phosphate. 2 ATP + L-Glutamine + HCO3- + H2O <=> 2 ADP + Orthophosphate + L-Glutamate + Carbamoyl phosphate (R00575, EC 6.3.5.5). Catalysed by carbamoyl-phosphate synthase large subunit: carB (JWJ88_04025); carbamoyl-phosphate synthase small subunit: carA (JWJ88_08040).
(2) Carbamoyl phosphate => N-Carbamoyl-L-aspartate. Carbamoyl phosphate + L-Aspartate <=> Orthophosphate + N-Carbamoyl-L-aspartate (R01397, EC 2.1.3.2). Catalysed by aspartate carbamoyltransferase catalytic subunit: JWJ88_01185.
(3) N-Carbamoyl-L-aspartate => (S)-Dihydroorotate. (S)-Dihydroorotate + H2O <=> N-Carbamoyl-L-aspartate (R01993, EC 3.5.2.3). Catalysed by dihydroorotase: pyrC (JWJ88_01190), pyrC (JWJ88_13895).
(4) (S)-Dihydroorotate => Orotate. (S)-Dihydroorotate + Quinone <=> Orotate + Hydroquinone (R01868, EC 1.3.5.2). Catalysed by dihydroorotate dehydrogenase: JWJ88_13260. Alternatively: (S)-Dihydroorotate + NAD+ <=> Orotate + H+ + NADH (R01869, EC 1.3.1.14). Catalysed by dihydroorotate dehydrogenase (NAD+) catalytic subunit: JWJ88_12340.
(5) Orotate + 5-Phospho-alpha-D-ribose 1-diphosphate => Orotidine 5'-phosphate. Orotidine 5'-phosphate + Diphosphate <=> Orotate + 5-Phospho-alpha-D-ribose 1-diphosphate (R01870, EC 2.4.2.10). Catalysed by orotate phosphoribosyltransferase: JWJ88_13890.
(6) Orotidine 5'-phosphate => UMP. Orotidine 5'-phosphate <=> UMP + CO2 (R00965, EC 4.1.1.23). Catalysed by orotidine-5'-phosphate decarboxylase: pyrF (JWJ88_10525).

Ubiquinone biosynthesis, O2-independent, prokaryotes, chorismate (+ polyprenyl-PP) => ubiquinol (module M00989, partly present)
(1) Chorismate <=> 4-Hydroxybenzoate. Reaction R01302. No gene is listed for this step.
(2) 4-Hydroxybenzoate + all-trans-Polyprenyl diphosphate => 4-Hydroxy-3-polyprenylbenzoate. all-trans-Polyprenyl diphosphate + 4-Hydroxybenzoate <=> 4-Hydroxy-3-polyprenylbenzoate + Diphosphate (R05000, EC 2.5.1.39). Catalysed by 4-hydroxybenzoate polyprenyltransferase: JWJ88_02275.
(3) 4-Hydroxy-3-polyprenylbenzoate => 2-Polyprenylphenol. 2-Polyprenylphenol + CO2 <=> 4-Hydroxy-3-polyprenylbenzoate (R04985, EC 4.1.1.98). Catalysed by 4-hydroxy-3-polyprenylbenzoate decarboxylase: JWJ88_16365; flavin prenyltransferase: JWJ88_16370, JWJ88_19410, JWJ88_21155.
(4) 2-Polyprenylphenol => 2-Polyprenyl-6-hydroxyphenol. 2-Polyprenylphenol + Prephenate + Acceptor <=> 2-Polyprenyl-6-hydroxyphenol + Phenylpyruvate + CO2 + Reduced acceptor (R13439, EC 1.97.1.15). Catalysed by 2-(all-trans-polyprenyl)phenol 6-hydroxylase (prephenate) UbiU: JWJ88_16355; 2-(all-trans-polyprenyl)phenol 6-hydroxylase (prephenate) UbiV: JWJ88_16350.
(5) 2-Polyprenyl-6-hydroxyphenol => 2-Polyprenyl-6-methoxyphenol. 2-Polyprenyl-6-hydroxyphenol + S-Adenosyl-L-methionine <=> 2-Polyprenyl-6-methoxyphenol + S-Adenosyl-L-homocysteine (R08769, EC 2.1.1.222). Catalysed by 2-polyprenyl-6-hydroxyphenyl methylase / 3-demethylubiquinone-9 3-methyltransferase: ubiG (JWJ88_01010).
(6) 2-Polyprenyl-6-methoxyphenol => 2-Methoxy-6-all-trans-polyprenyl-1,4-benzoquinol. 2-Polyprenyl-6-methoxyphenol + Prephenate + Acceptor <=> 2-Methoxy-6-all-trans-polyprenyl-1,4-benzoquinol + Phenylpyruvate + CO2 + Reduced acceptor (R13440, EC 1.97.1.15). Catalysed by 2-(all-trans-polyprenyl)phenol 6-hydroxylase (prephenate) UbiU: JWJ88_16355; 2-(all-trans-polyprenyl)phenol 6-hydroxylase (prephenate) UbiV: JWJ88_16350.
(7) 2-Methoxy-6-all-trans-polyprenyl-1,4-benzoquinol => 5-Methoxy-2-methyl-3-(all-trans-polyprenyl)benzene-1,4-diol. S-Adenosyl-L-methionine + 2-Methoxy-6-all-trans-polyprenyl-1,4-benzoquinol <=> S-Adenosyl-L-homocysteine + 5-Methoxy-2-methyl-3-(all-trans-polyprenyl)benzene-1,4-diol (R09737, EC 2.1.1.201). Catalysed by demethylmenaquinone methyltransferase / 2-methoxy-6-polyprenyl-1,4-benzoquinol methylase: ubiE (JWJ88_13570).
(8) 5-Methoxy-2-methyl-3-(all-trans-polyprenyl)benzene-1,4-diol => 3-Demethylubiquinol. 5-Methoxy-2-methyl-3-(all-trans-polyprenyl)benzene-1,4-diol + Prephenate + Acceptor <=> 3-Demethylubiquinol + Phenylpyruvate + CO2 + Reduced acceptor (R13441, EC 1.97.1.15). Catalysed by 2-(all-trans-polyprenyl)phenol 6-hydroxylase (prephenate) UbiU: JWJ88_16355; 2-(all-trans-polyprenyl)phenol 6-hydroxylase (prephenate) UbiV: JWJ88_16350.
(9) 3-Demethylubiquinol => Ubiquinol. S-Adenosyl-L-methionine + 3-Demethylubiquinol <=> S-Adenosyl-L-homocysteine + Ubiquinol (R12657, EC 2.1.1.64). Catalysed by 2-polyprenyl-6-hydroxyphenyl methylase / 3-demethylubiquinone-9 3-methyltransferase: ubiG.

Pyridoxal phosphate biosynthesis, erythrose-4P => pyridoxal-P (module M00124, partly present)
(1) D-Erythrose 4-phosphate <=> 4-Phospho-D-erythronate. Reaction R01825. No gene is listed for this step.
(2) 4-Phospho-D-erythronate <=> 2-Oxo-3-hydroxy-4-phosphobutanoate. Reaction R04210. No gene is listed for this step.
(3) 2-Oxo-3-hydroxy-4-phosphobutanoate <=> O-Phospho-4-hydroxy-L-threonine. O-Phospho-4-hydroxy-L-threonine + 2-Oxoglutarate <=> 2-Oxo-3-hydroxy-4-phosphobutanoate + L-Glutamate (R05085, EC 2.6.1.52). Catalysed by phosphoserine aminotransferase: JWJ88_07255.
(4) O-Phospho-4-hydroxy-L-threonine => 2-Amino-3-oxo-4-phosphonooxybutyrate. O-Phospho-4-hydroxy-L-threonine + NAD+ <=> 2-Amino-3-oxo-4-phosphonooxybutyrate + NADH + H+ (R05681, EC 1.1.1.262). Catalysed by 4-hydroxythreonine-4-phosphate dehydrogenase: pdxA (JWJ88_07605).
(5) 2-Amino-3-oxo-4-phosphonooxybutyrate => 3-Amino-2-oxopropyl phosphate. 2-Amino-3-oxo-4-phosphonooxybutyrate <=> 3-Amino-2-oxopropyl phosphate + CO2 (R07406, EC 1.1.1.262). Catalysed by 4-hydroxythreonine-4-phosphate dehydrogenase: pdxA.
(6) 3-Amino-2-oxopropyl phosphate => Pyridoxine phosphate. 3-Amino-2-oxopropyl phosphate + 1-Deoxy-D-xylulose 5-phosphate <=> Pyridoxine phosphate + Orthophosphate + 2 H2O (R05838, EC 2.6.99.2). Catalysed by pyridoxine 5-phosphate synthase: JWJ88_09875.
(7) Pyridoxine phosphate => Pyridoxal phosphate. Pyridoxine phosphate + Oxygen <=> Hydrogen peroxide + Pyridoxal phosphate (R00278, EC 1.4.3.5). Catalysed by pyridoxamine 5'-phosphate oxidase: pdxH (JWJ88_07850).

Thiamine biosynthesis, prokaryotes, AIR (+ DXP/glycine) => TMP/TPP (module M00895, partly present)
(1) Sulfur-carrier protein => Adenylyl-[sulfur-carrier protein]. Reaction R07459. No gene is listed for this step.
(2) Adenylyl-[sulfur-carrier protein] => Thiocarboxy-[sulfur-carrier protein]. Reaction R07461. No gene is listed for this step.
(3) New starting compound: Glycine => Iminoglycine. Glycine + Oxygen <=> Iminoglycine + Hydrogen peroxide (R07463, EC 1.4.3.19). Catalysed by glycine oxidase: JWJ88_10635.
(4) 1-Deoxy-D-xylulose 5-phosphate + Iminoglycine + Thiocarboxy-[sulfur-carrier protein] => 2-[(2R,5Z)-2-Carboxy-4-methylthiazol-5(2H)-ylidene]ethyl phosphate. 1-Deoxy-D-xylulose 5-phosphate + Iminoglycine + Thiocarboxy-[sulfur-carrier protein] <=> 2-[(2R,5Z)-2-Carboxy-4-methylthiazol-5(2H)-ylidene]ethyl phosphate + Sulfur-carrier protein + 2 H2O (R10247, EC 2.8.1.10). Catalysed by thiazole synthase: JWJ88_10645.
(5) 2-[(2R,5Z)-2-Carboxy-4-methylthiazol-5(2H)-ylidene]ethyl phosphate => 2-(2-Carboxy-4-methylthiazol-5-yl)ethyl phosphate. Reaction R09977. No gene is listed for this step.
(6) New starting compound: Aminoimidazole ribotide => 4-Amino-2-methyl-5-(phosphooxymethyl)pyrimidine. Aminoimidazole ribotide + S-Adenosyl-L-methionine <=> 4-Amino-2-methyl-5-(phosphooxymethyl)pyrimidine + 5'-Deoxyadenosine + L-Methionine + Formate + CO (R03472, EC 4.1.99.17). Catalysed by phosphomethylpyrimidine synthase: thiC (JWJ88_09525).
(7) 4-Amino-2-methyl-5-(phosphooxymethyl)pyrimidine => 4-Amino-5-hydroxymethyl-2-methylpyrimidine diphosphate. ATP + 4-Amino-2-methyl-5-(phosphooxymethyl)pyrimidine <=> ADP + 4-Amino-5-hydroxymethyl-2-methylpyrimidine diphosphate (R04509, EC 2.7.4.7). Catalysed by hydroxymethylpyrimidine/phosphomethylpyrimidine kinase: thiD (JWJ88_10630).
(8) 4-Amino-5-hydroxymethyl-2-methylpyrimidine diphosphate + 2-(2-Carboxy-4-methylthiazol-5-yl)ethyl phosphate => Thiamin monophosphate. 4-Amino-5-hydroxymethyl-2-methylpyrimidine diphosphate + 2-(2-Carboxy-4-methylthiazol-5-yl)ethyl phosphate <=> Thiamin monophosphate + Diphosphate + CO2 (R10712, EC 2.5.1.3). Catalysed by thiamine-phosphate pyrophosphorylase: JWJ88_10650, JWJ88_16935.
(9) Thiamin monophosphate => Thiamin diphosphate. Reaction R00617. No gene is listed for this step.

Pantothenate biosynthesis, valine/L-aspartate => pantothenate (module M00119, partly present)
(1) L-Valine <=> 3-Methyl-2-oxobutanoic acid. L-Valine + 2-Oxoglutarate <=> 3-Methyl-2-oxobutanoic acid + L-Glutamate (R01214, EC 2.6.1.42). Catalysed by branched-chain amino acid aminotransferase: JWJ88_00930.
(2) 3-Methyl-2-oxobutanoic acid => 2-Dehydropantoate. 5,10-Methylenetetrahydrofolate + 3-Methyl-2-oxobutanoic acid + H2O <=> Tetrahydrofolate + 2-Dehydropantoate (R01226, EC 2.1.2.11). Catalysed by 3-methyl-2-oxobutanoate hydroxymethyltransferase: panB (JWJ88_17650).
(3) 2-Dehydropantoate => (R)-Pantoate. Reaction R02472. No gene is listed for this step.
(4) New starting compound: L-Aspartate => beta-Alanine. Reaction R00489. No gene is listed for this step.
(5) (R)-Pantoate + beta-Alanine => Pantothenate. ATP + (R)-Pantoate + beta-Alanine <=> AMP + Diphosphate + Pantothenate (R02473, EC 6.3.2.1). Catalysed by pantoate--beta-alanine ligase: JWJ88_17655.

Further reactions
  Demethylmenaquinol => Menaquinol. Demethylmenaquinol + S-Adenosyl-L-methionine <=> Menaquinol + S-Adenosyl-L-homocysteine (R09736, EC 2.1.1.163). Catalysed by demethylmenaquinone methyltransferase / 2-methoxy-6-polyprenyl-1,4-benzoquinol methylase: ubiE.
  2-Polyprenyl-6-methoxyphenol => 2-Methoxy-6-all-trans-polyprenyl-1,4-benzoquinol. 2-Polyprenyl-6-methoxyphenol + Oxygen <=> 2-Methoxy-6-all-trans-polyprenyl-1,4-benzoquinol + H2O (R12658, EC 1.14.13.-). Catalysed by 2-octaprenyl-6-methoxyphenol hydroxylase: JWJ88_00670, JWJ88_04690.
  Coproporphyrin III => Fe-coproporphyrin III. Fe-coproporphyrin III + 2 H+ <=> Coproporphyrin III + Fe2+ (R11329, EC 4.99.1.9). Catalysed by protoporphyrin/coproporphyrin ferrochelatase: JWJ88_01040.
  3-Hydroxy-L-kynurenine => 3-Hydroxyanthranilate. 3-Hydroxy-L-kynurenine + H2O <=> 3-Hydroxyanthranilate + L-Alanine (R02668, EC 3.7.1.3). Catalysed by kynureninase: kynU (JWJ88_00845).
  Glycine => 5-Aminolevulinate. Succinyl-CoA + Glycine <=> 5-Aminolevulinate + CoA + CO2 (R00830, EC 2.3.1.37). Catalysed by 5-aminolevulinate synthase: hemA (JWJ88_04310).
  7,8-Dihydroneopterin => 6-(Hydroxymethyl)-7,8-dihydropterin. 7,8-Dihydroneopterin <=> Glycolaldehyde + 6-(Hydroxymethyl)-7,8-dihydropterin (R03504, EC 4.1.2.25). Catalysed by 7,8-dihydroneopterin aldolase/epimerase/oxygenase: JWJ88_01900.
  6-(Hydroxymethyl)-7,8-dihydropterin => Dihydropteroate. 6-(Hydroxymethyl)-7,8-dihydropterin + 4-Aminobenzoate <=> Dihydropteroate + H2O (R03066, EC 2.5.1.15). Catalysed by dihydropteroate synthase: folP (JWJ88_01905).
  6-Hydroxymethyl-7,8-dihydropterin diphosphate => Dihydropteroate. 6-Hydroxymethyl-7,8-dihydropterin diphosphate + 4-Aminobenzoate <=> Diphosphate + Dihydropteroate (R03067, EC 2.5.1.15). Catalysed by dihydropteroate synthase: folP.
  Dihydropteroate => Dihydrofolate. ATP + Dihydropteroate + L-Glutamate <=> ADP + Orthophosphate + Dihydrofolate (R02237, EC 6.3.2.12, 6.3.2.17). Catalysed by dihydrofolate synthase / folylpolyglutamate synthase: JWJ88_06575.
  D-Glucose 1-phosphate => UDP-glucose. UTP + D-Glucose 1-phosphate <=> Diphosphate + UDP-glucose (R00289, EC 2.7.7.9). Catalysed by UTP--glucose-1-phosphate uridylyltransferase: JWJ88_08760.
  UDP-glucose => UDP-glucuronate. UDP-glucose + H2O + 2 NAD+ <=> UDP-glucuronate + 2 NADH + 2 H+ (R00286, EC 1.1.1.22). Catalysed by UDPglucose 6-dehydrogenase: JWJ88_19015.
  L-Gulonate => L-Gulono-1,4-lactone. L-Gulono-1,4-lactone + H2O <=> L-Gulonate (R02933, EC 3.1.1.17). Catalysed by gluconolactonase: JWJ88_18510, JWJ88_18515.
  Thiamin monophosphate => Thiamine. Thiamin monophosphate + H2O <=> Thiamine + Orthophosphate (R02135, EC 3.1.3.1). Catalysed by alkaline phosphatase: JWJ88_20555.
  Thiamine => Thiamin diphosphate. ATP + Thiamine <=> AMP + Thiamin diphosphate (R00619, EC 2.7.6.2). Catalysed by thiamine pyrophosphokinase: JWJ88_02195.
  3-Aminopropanal => beta-Alanine. 3-Aminopropanal + NAD+ + H2O <=> beta-Alanine + NADH + H+ (R00904, EC 1.2.1.3). Catalysed by aldehyde dehydrogenase (NAD+): JWJ88_00275, JWJ88_06165, JWJ88_20735, JWJ88_21605.
  8-Amino-7-(carboxyamino)nonanoate => Dethiobiotin. 8-Amino-7-(carboxyamino)nonanoate + ATP <=> Dethiobiotin + ADP + Orthophosphate (R12934, EC 6.3.3.3). Catalysed by dethiobiotin synthetase: bioD.
  Siroheme => 12,18-Didecarboxysiroheme. Siroheme <=> 12,18-Didecarboxysiroheme + 2 CO2 (R12000, EC 4.1.1.111). Catalysed by siroheme decarboxylase: JWJ88_01495, JWJ88_01500, JWJ88_01505.
  7,8-Dihydroneopterin 3'-triphosphate => 7,8-Dihydroneopterin. 7,8-Dihydroneopterin 3'-triphosphate + 3 H2O <=> 7,8-Dihydroneopterin + 3 Orthophosphate (R04620, EC 3.1.3.1). Catalysed by alkaline phosphatase: JWJ88_20555.
  Chorismate => 4-Amino-4-deoxychorismate. Chorismate + L-Glutamine <=> 4-Amino-4-deoxychorismate + L-Glutamate (R01716, EC 2.6.1.85). Catalysed by para-aminobenzoate synthetase component I: JWJ88_18710.
  4-Amino-4-deoxychorismate => 4-Aminobenzoate. 4-Amino-4-deoxychorismate <=> 4-Aminobenzoate + Pyruvate (R05553, EC 4.1.3.38). Catalysed by 4-amino-4-deoxychorismate lyase: JWJ88_18705.
  Phylloquinone => Phylloquinol. Phylloquinone + NADH + H+ <=> Phylloquinol + NAD+ (R03816, EC 1.6.5.2). Catalysed by NAD(P)H dehydrogenase (quinone): JWJ88_14235.
  Heme => Heme O. Heme + H2O + trans,trans-Farnesyl diphosphate <=> Heme O + Diphosphate (R07411, EC 2.5.1.141). Catalysed by heme o synthase: JWJ88_14105.
  Heme O => Heme A. Heme O + H2O + 2 Acceptor <=> Heme A + 2 Reduced acceptor (R07412, EC 1.17.99.9). Catalysed by heme a synthase: JWJ88_16945.
  GTP => 7,8-Dihydroneopterin 3'-triphosphate. GTP + H2O <=> 7,8-Dihydroneopterin 3'-triphosphate + Formate (R00424, EC 3.5.4.16). Catalysed by GTP cyclohydrolase IB: JWJ88_14220.
  4-Methyl-5-(2-phosphooxyethyl)thiazole + 4-Amino-5-hydroxymethyl-2-methylpyrimidine diphosphate => Thiamin monophosphate. 4-Amino-5-hydroxymethyl-2-methylpyrimidine diphosphate + 4-Methyl-5-(2-phosphooxyethyl)thiazole <=> Diphosphate + Thiamin monophosphate (R03223, EC 2.5.1.3). Catalysed by thiamine-phosphate pyrophosphorylase: JWJ88_10650, JWJ88_16935.
  Menaquinone => Menaquinol. Menaquinone + H+ + NADH <=> Menaquinol + NAD+ (R02964, EC 1.6.5.2). Catalysed by NAD(P)H dehydrogenase (quinone): JWJ88_14235.
  NAD+ => NADP+. ATP + NAD+ <=> ADP + NADP+ (R00104, EC 2.7.1.23). Catalysed by NAD+ kinase: JWJ88_03355.
  Tetrahydrofolate <=> THF-L-glutamate. ATP + Tetrahydrofolate + L-Glutamate <=> ADP + Orthophosphate + THF-L-glutamate (R00942, EC 6.3.2.17). Catalysed by dihydrofolate synthase / folylpolyglutamate synthase: JWJ88_06575.
  Thiamine => 5-(2-Hydroxyethyl)-4-methylthiazole + 4-Amino-5-hydroxymethyl-2-methylpyrimidine. Thiamine + H2O <=> 4-Amino-5-hydroxymethyl-2-methylpyrimidine + 5-(2-Hydroxyethyl)-4-methylthiazole + H+ (R02133, EC 3.5.99.2). Catalysed by thiaminase (transcriptional activator TenA): tenA (JWJ88_10665), JWJ88_16810.
  4-Amino-5-hydroxymethyl-2-methylpyrimidine => 4-Amino-2-methyl-5-(phosphooxymethyl)pyrimidine. ATP + 4-Amino-5-hydroxymethyl-2-methylpyrimidine <=> ADP + 4-Amino-2-methyl-5-(phosphooxymethyl)pyrimidine (R03471, EC 2.7.1.49). Catalysed by hydroxymethylpyrimidine/phosphomethylpyrimidine kinase: thiD.
  Enzyme N6-(dihydrolipoyl)lysine <=> Enzyme N6-(lipoyl)lysine. Enzyme N6-(dihydrolipoyl)lysine + NAD+ <=> Enzyme N6-(lipoyl)lysine + NADH + H+ (R07618, EC 1.8.1.4). Catalysed by dihydrolipoyl dehydrogenase: lpdA (JWJ88_01940), lpdA (JWJ88_02205), lpdA (JWJ88_11945).
  Pyridoxal <=> Pyridoxal phosphate. ATP + Pyridoxal <=> ADP + Pyridoxal phosphate (R00174, EC 2.7.1.35). Catalysed by pyridoxine kinase: pdxY (JWJ88_13965).
  L-Methionine => S-Adenosyl-L-methionine. Orthophosphate + Diphosphate + S-Adenosyl-L-methionine <=> ATP + L-Methionine + H2O (R00177, EC 2.5.1.6). Catalysed by S-adenosylmethionine synthetase: JWJ88_04055.
  Nicotinamide => Nicotinate. Nicotinamide + H2O <=> Nicotinate + Ammonia (R01268, EC 3.5.1.19). Catalysed by nicotinamidase/pyrazinamidase: pncA (JWJ88_07080).
  Nicotinate => Nicotinate D-ribonucleotide. Nicotinate D-ribonucleotide + Diphosphate + ADP + Orthophosphate <=> Nicotinate + 5-Phospho-alpha-D-ribose 1-diphosphate + ATP + H2O + H+ (R01724, EC 6.3.4.21). Catalysed by nicotinate phosphoribosyltransferase: pncB (JWJ88_07075).
  Cob(I)alamin => Cobamide coenzyme. ATP + Cob(I)alamin <=> Triphosphate + Cobamide coenzyme (R01492, EC 2.5.1.17). Catalysed by cob(I)alamin adenosyltransferase: JWJ88_01215; cob(I)alamin adenosyltransferase: cobO.
  Pyridoxine <=> Pyridoxine phosphate. ATP + Pyridoxine <=> ADP + Pyridoxine phosphate (R01909, EC 2.7.1.35). Catalysed by pyridoxine kinase: pdxY.
  L-Cysteine => [Enzyme]-S-sulfanylcysteine. [Enzyme]-cysteine + L-Cysteine <=> [Enzyme]-S-sulfanylcysteine + L-Alanine (R07460, EC 2.8.1.7). Catalysed by cysteine desulfurase: JWJ88_04835.
  THF-polyglutamate <=> THF-polyglutamate. ATP + THF-polyglutamate(n) + L-Glutamate <=> ADP + Orthophosphate + THF-polyglutamate(n+1) (R04241, EC 6.3.2.17). Catalysed by dihydrofolate synthase / folylpolyglutamate synthase: JWJ88_06575.

Other genes on the map
  folK (JWJ88_05275): 2-amino-4-hydroxy-6-hydroxymethyldihydropteridine diphosphokinase [K00950; EC 2.7.6.3]
  JWJ88_16360: SCP2 sterol-binding domain-containing protein [K24843]

Modules complete in this genome
  Adenine ribonucleotide biosynthesis, IMP => ADP,ATP (M00049)
  Pyrimidine ribonucleotide biosynthesis, UMP => UDP/UTP,CDP/CTP (M00052)
  C1-unit interconversion, prokaryotes (M00140)
  NAD biosynthesis, aspartate => quinolinate => NAD (M00115)
  Glutathione biosynthesis, glutamate => glutathione (M00118)
  Coenzyme A biosynthesis, pantothenate => CoA (M00120)
  Cobalamin biosynthesis, cobyrinate a,c-diamide => cobalamin (M00122)
  Biotin biosynthesis, pimeloyl-ACP/CoA => biotin (M00123)
  Pimeloyl-ACP biosynthesis, BioC-BioH pathway, malonyl-ACP => pimeloyl-ACP (M00572)
  Lipoic acid biosynthesis, plants and bacteria, octanoyl-ACP => dihydrolipoyl-E2/H (M00881)
  Molybdenum cofactor biosynthesis, GTP => molybdenum cofactor (M00880)
  Cobalamin biosynthesis, aerobic, uroporphyrinogen III => precorrin 2 => cobyrinate a,c-diamide (M00925)
